Cardiolipin Biosynthesis CL(i-13:0/i-12:0/a-13:0/i-18:0) (SMP0056915, PW057836)

Organism: Homo sapiens
Category: Disease

Summary:
Cardiolipin (CL) is an important component of the inner mitochondrial membrane where it constitutes about 20% of the total lipid composition. It is essential for the optimal function of numerous enzymes that are involved in mitochondrial energy metabolism. (Wikipedia) Cardiolipin biosynthesis occurs mainly in the mitochondria, but there also exists an alternative synthesis route for CDP-diacylglycerol that takes place in the endoplasmic reticulum. This second route may supplement this pathway. All membrane-localized enzymes are coloured dark green in the image. First, dihydroxyacetone phosphate (or glycerone phosphate) from glycolysis is used by the cytosolic enzyme glycerol-3-phosphate dehydrogenase [NAD(+)] to synthesize sn-glycerol 3-phosphate. Second, the mitochondrial outer membrane enzyme glycerol-3-phosphate acyltransferase esterifies an acyl-group to the sn-1 position of sn-glycerol 3-phosphate to form 1-acyl-sn-glycerol 3-phosphate (lysophosphatidic acid or LPA). Third, the enzyme 1-acyl-sn-glycerol-3-phosphate acyltransferase converts LPA into phosphatidic acid (PA or 1,2-diacyl-sn-glycerol 3-phosphate) by esterifying an acyl-group to the sn-2 position of the glycerol backbone. PA is then transferred to the inner mitochondrial membrane to continue cardiolipin synthesis. Fourth, magnesium-dependent phosphatidate cytidylyltransferase catalyzes the conversion of PA into CDP-diacylglycerol. Fifth, CDP-diacylglycerol--glycerol-3-phosphate 3-phosphatidyltransferase synthesizes phosphatidylglycerophosphate (PGP). Sixth, phosphatidylglycerophosphatase and protein-tyrosine phosphatase dephosphorylates PGP to form phosphatidylglycerol (PG). Last, cardiolipin synthase catalyzes the synthesis of cardiolipin by transferring a phosphatidyl group from a second CDP-diacylglycerol to PG. It requires a divalent metal cation cofactor. Newly synthesized cardiolipins undergo remodeling, a process carried out by the enzyme tafazzin. A mutated tafazzin gene disrupts this post-synthetic remodeling and causes Barth syndrome (BTHS), an X-linked human disease (PMID: 16973164). BTHS patients seem to lack acyl specificity and consequently, many potential cardiolipin species can exist (PMID: 16226238).

Steps:
1. NADH + Dihydroxyacetone phosphate + Hydrogen Ion => NAD + Glycerol 3-phosphate; enzyme: Glycerol-3-phosphate dehydrogenase [NAD(+)], cytoplasmic (GPD1)
2. Isotridecanoyl-CoA + Glycerol 3-phosphate => Coenzyme A + LPA(i-13:0/0:0); enzyme: Glycerol-3-phosphate acyltransferase 1, mitochondrial (GPAM)
3. LPA(i-13:0/0:0) + Isododecanoyl-CoA => Coenzyme A + PA(i-13:0/i-12:0); enzyme: 1-acyl-sn-glycerol-3-phosphate acyltransferase epsilon (AGPAT5)
4. Cytidine triphosphate + PA(i-13:0/i-12:0) => CDP-DG(i-13:0/i-12:0) + Pyrophosphate; enzyme: Phosphatidate cytidylyltransferase 2 (CDS2); EC 2.7.7.41
5. CDP-DG(i-13:0/i-12:0) + Glycerol 3-phosphate => Cytidine monophosphate + PGP(i-13:0/i-12:0); enzyme: CDP-diacylglycerol--glycerol-3-phosphate 3-phosphatidyltransferase, mitochondrial (PGS1); EC 2.7.8.5
6. Water + PGP(i-13:0/i-12:0) => PG(i-13:0/i-12:0) + Phosphate; enzyme: Phosphatidylglycerophosphatase and protein-tyrosine phosphatase 1 (PTPMT1)
7. CDP-DG(a-13:0/i-18:0) + PG(i-13:0/i-12:0) => Cytidine monophosphate + CL(i-13:0/i-12:0/a-13:0/i-18:0); enzyme: Cardiolipin synthase (CRLS1)

Linked pathways:
Glycolysis via Dihydroxyacetone phosphate

Proteins:
Phosphatidate cytidylyltransferase 2 (CDS2, O95674); Cardiolipin synthase (CRLS1, Q9UJA2); CDP-diacylglycerol--glycerol-3-phosphate 3-phosphatidyltransferase, mitochondrial (PGS1, Q32NB8); Glycerol-3-phosphate acyltransferase 1, mitochondrial (GPAM, Q9HCL2); Glycerol-3-phosphate dehydrogenase [NAD(+)], cytoplasmic (GPD1, P21695); Phosphatidylglycerophosphatase and protein-tyrosine phosphatase 1 (PTPMT1, Q8WUK0); 1-acyl-sn-glycerol-3-phosphate acyltransferase epsilon (AGPAT5, Q9NUQ2)

Metabolites:
CDP-DG(a-13:0/i-18:0); CDP-DG(i-13:0/i-12:0); CL(i-13:0/i-12:0/a-13:0/i-18:0); Coenzyme A; Cytidine monophosphate; Cytidine triphosphate; Dihydroxyacetone phosphate; Glycerol 3-phosphate; Hydrogen Ion; Isododecanoyl-CoA; Isotridecanoyl-CoA; LPA(i-13:0/0:0); NAD; NADH; PA(i-13:0/i-12:0); PG(i-13:0/i-12:0); PGP(i-13:0/i-12:0); Phosphate; Pyrophosphate; Water

References:
PMID 16678169, PMID 21173190, PMID 22409430, PMID 18238778, PMID 16460752, PMID 24549054, PMID 7772607, PMID 14702039, PMID 17974005